One subsystem of AGORA2 Enterococcus faecalis ERV63, a genome-scale metabolic model of Enterococcus faecalis ERV63, version 2.01: 6 reactions and 10 genes.

- N-Acetyl-D-galactosaminyl-1,4-beta-N-acetylneuraminyl-2,3-alpha-D- galactosyl-1,4-beta-D-glucosylceramide + Water <=> N-acetylneuraminate + GA2 in the cytosol. N-Acetyl-D-galactosaminyl-(N-acetylneuraminyl)-D-galactosyl-D-glucosylceramide Hydrolase, encoded by HMPREF1336_RS08380 or WP_010715114.1 or HMPREF1336_RS09830 or HMPREF1336_RS09805 or HMPREF1336_RS19155.
- beta-D-Galactosyl-1,4-beta-D-glucosylceramide + N-acetylneuraminate <=> alpha-N-acetylneuraminosyl-(2->3)-beta-D-galactosyl-(1->4)-beta-D-glucosylceramide(1-) + Water in the cytosol. (N-Acetylneuraminyl)-D-galactosyl-D-glucosylceramide hydrolase, encoded by HMPREF1336_RS08380 or WP_010715114.1 or HMPREF1336_RS09830 or HMPREF1336_RS09805 or HMPREF1336_RS19155.
- beta-D-Galactosyl-1,4-beta-D-glucosylceramide + Water <=> D-Galactose + D-glucosyl-N-acylsphingosine in the cytosol. beta-D-Galactosyl-1,4-beta-D-glucosylceramide galactohydrolase, encoded by WP_033591986.1 or HMPREF1336_RS07445.
- beta-D-Galactosyl-1,4-beta-D-glucosylceramide + Water <=> beta D-Galactose + D-glucosyl-N-acylsphingosine in the cytosol. beta-D-Galactosyl-1,4-beta-D-glucosylceramide galactohydrolase, encoded by HMPREF1336_RS07445 or WP_033591986.1.
- Water + sphingomyelin betaine => choline phosphate(1-) + N-acylsphingosine + proton in the cytosol. Sphingomyelin Phosphodiesterase (EC 3.1.4.12), encoded by HMPREF1336_RS12150 or HMPREF1336_RS16970 or WP_002415846.1.
- N-acetylneuraminosyl-D-galactosyl-N-acetyl-D-galactosaminyl-(N-acetylneuraminosyl)-D-galactosyl-D-glucosylceramide dianion + Water => N-acetylneuraminate + ganglioside GM1 in the cytosol. Sialidase, Cytosol (Neu2), encoded by HMPREF1336_RS08380 or HMPREF1336_RS09830 or WP_010715114.1 or HMPREF1336_RS09805 or HMPREF1336_RS19155.

Genes: HMPREF1336_RS08380, WP_010715114.1, HMPREF1336_RS09830, HMPREF1336_RS09805, HMPREF1336_RS19155, WP_033591986.1, HMPREF1336_RS07445, HMPREF1336_RS12150, HMPREF1336_RS16970, WP_002415846.1

Subsystem: Sphingolipid metabolism